AGORA2 Proteus mirabilis HI4320: Transport, periplasmatic (part 2 of 2)
Organism: Proteus mirabilis HI4320
353 reactions.
Reactions are grouped by the subsystem they have in other AGORA2 strains.

176. Glycyl-L-glutamine transport via ABC system, periplasmatic (GLYGLNabcpp)
   ATP [cytoplasm] + Glycyl-L-glutamine [periplasm] + H2O [cytoplasm] -> ADP [cytoplasm] + Glycyl-L-glutamine [cytoplasm] + H+ [cytoplasm] + phosphate [cytoplasm]

177. Glycyl-L-glutamate diffusion extracellular to periplasm (GLYGLUtex)
   Glycyl-L-glutamate [extracellular] <-> Glycyl-L-glutamate [periplasm]

178. Glycyl-L-glutamate transport via ABC system, periplasmatic (GLYGLUabcpp)
   ATP [cytoplasm] + Glycyl-L-glutamate [periplasm] + H2O [cytoplasm] -> ADP [cytoplasm] + Glycyl-L-glutamate [cytoplasm] + H+ [cytoplasm] + phosphate [cytoplasm]

179. Glycylleucine diffusion extracellular to periplasm (GLYLEUtex)
   Glycylleucine [extracellular] <-> Glycylleucine [periplasm]

180. Transport of Glycylleucine by the Apical Pept1 Amino Acid Transporters, periplasmatic (GLYLEUPEPT1tcpp)
   Glycylleucine [periplasm] + H+ [periplasm] -> Glycylleucine [cytoplasm] + H+ [cytoplasm]

181. Glycyl-L-methionine diffusion extracellular to periplasm (GLYMETtex)
   Glycyl-L-methionine [extracellular] <-> Glycyl-L-methionine [periplasm]

182. Glycyl-L-methionine transport via ABC system, periplasmatic (GLYMETabcpp)
   ATP [cytoplasm] + Glycyl-L-methionine [periplasm] + H2O [cytoplasm] -> ADP [cytoplasm] + Glycyl-L-methionine [cytoplasm] + H+ [cytoplasm] + phosphate [cytoplasm]

183. Glycylphenylalanine diffusion extracellular to periplasm (GLYPHEtex)
   Glycylphenylalanine [extracellular] <-> Glycylphenylalanine [periplasm]

184. Glycyl-L-phenylalanine transport via ABC system, periplasmatic (GLYPHEabcpp)
   ATP [cytoplasm] + Glycylphenylalanine [periplasm] + H2O [cytoplasm] -> ADP [cytoplasm] + Glycylphenylalanine [cytoplasm] + H+ [cytoplasm] + phosphate [cytoplasm]

185. Glycylproline diffusion extracellular to periplasm (GLYPROtex)
   Glycylproline [extracellular] <-> Glycylproline [periplasm]

186. Glycyl-L-proline transport via ABC system, periplasmatic (GLYPROabcpp)
   ATP [cytoplasm] + Glycylproline [periplasm] + H2O [cytoplasm] -> ADP [cytoplasm] + Glycylproline [cytoplasm] + H+ [cytoplasm] + phosphate [cytoplasm]

187. Glycyl-L-tyrosine diffusion extracellular to periplasm (GLYTYRtex)
   Glycyl-L-tyrosine [extracellular] <-> Glycyl-L-tyrosine [periplasm]

188. Glycyl-L-tyrosine transport via ABC system, periplasmatic (GLYTYRabcpp)
   ATP [cytoplasm] + Glycyl-L-tyrosine [periplasm] + H2O [cytoplasm] -> ADP [cytoplasm] + Glycyl-L-tyrosine [cytoplasm] + H+ [cytoplasm] + phosphate [cytoplasm]

189. Glycine diffusion extracellular to periplasm (GLYtex)
   Glycine [extracellular] <-> Glycine [periplasm]

190. Glycine Reversible Transport via Proton Symport, periplasmatic (GLYt2rpp)
   Glycine [periplasm] + H+ [periplasm] <-> Glycine [cytoplasm] + H+ [cytoplasm]

191. Guanosine diffusion extracellular to periplasm (GSNtex)
   Guanosine [extracellular] <-> Guanosine [periplasm]

192. Guanosine Transport in via Proton Symport Reversible, periplasmatic (GSNt2rpp)
   Guanosine [periplasm] + H+ [periplasm] <-> Guanosine [cytoplasm] + H+ [cytoplasm]

193. Water diffusion extracellular to periplasm (H2Otex)
   H2O [extracellular] <-> H2O [periplasm]

194. H2O Transport via Diffusion, periplasmatic (H2Otpp)
   H2O [periplasm] <-> H2O [cytoplasm]

195. Hydrogen sulfide diffusion extracellular to periplasm (H2Stex)
   Hydrogen sulfide [extracellular] <-> Hydrogen sulfide [periplasm]

196. h2s transport (diffusion), periplasmatic (H2Stpp)
   Hydrogen sulfide [periplasm] <-> Hydrogen sulfide [cytoplasm]

197. Hexadecanoate (n-C16:0) diffusion extracellular to periplasm (HDCAtex)
   Hexadecanoate (n-C16:0) [extracellular] <-> Hexadecanoate (n-C16:0) [periplasm]

198. Hexadecanoate transport via proton symport, periplasmatic (HDCAt2pp)
   H+ [periplasm] + Hexadecanoate (n-C16:0) [periplasm] -> H+ [cytoplasm] + Hexadecanoate (n-C16:0) [cytoplasm]

199. Mercury (Hg+2) ABC transporter, periplasmatic (HG2abcpp)
   ATP [cytoplasm] + H2O [cytoplasm] + Hg2+ [cytoplasm] -> ADP [cytoplasm] + H+ [cytoplasm] + Hg2+ [periplasm] + phosphate [cytoplasm]

200. Hg2+ diffusion extracellular to periplasm (HG2tex)
   Hg2+ [extracellular] <-> Hg2+ [periplasm]

201. Hypoxanthine diffusion extracellular to periplasm (HXANtex)
   Hypoxanthine [extracellular] <-> Hypoxanthine [periplasm]

202. Hypoxanthine transport irreversible, periplasmatic (HYXNtipp)
   Hypoxanthine [periplasm] -> Hypoxanthine [cytoplasm]

203. proton diffusion extracellular to periplasm (Htex)
   H+ [extracellular] <-> H+ [periplasm]

204. L-isoleucine diffusion extracellular to periplasm (ILE_Ltex)
   L-isoleucine [extracellular] <-> L-isoleucine [periplasm]

205. L-isoleucine reversible transport via proton symport, periplasmatic (ILEt2rpp)
   H+ [periplasm] + L-isoleucine [periplasm] <-> H+ [cytoplasm] + L-isoleucine [cytoplasm]

206. Transport of L-Isoleucine  via Sodium Symport, periplasmatic (ILEt4pp)
   L-isoleucine [periplasm] + Sodium [periplasm] -> L-isoleucine [cytoplasm] + Sodium [cytoplasm]

207. Inosine diffusion extracellular to periplasm (INStex)
   Inosine [extracellular] <-> Inosine [periplasm]

208. Inosine Transport in via Proton Symport, Reversible, periplasmatic (INSt2pp)
   H+ [periplasm] + Inosine [periplasm] <-> H+ [cytoplasm] + Inosine [cytoplasm]

209. D-lactate diffusion extracellular to periplasm (LAC_Dtex)
   D-lactate [extracellular] <-> D-lactate [periplasm]

210. D-Lactate Transport via Proton Symport, periplasmatic (D_LACt2pp)
   H+ [periplasm] + D-lactate [periplasm] <-> H+ [cytoplasm] + D-lactate [cytoplasm]

211. L-lactate diffusion extracellular to periplasm (LAC_Ltex)
   L-lactate [extracellular] <-> L-lactate [periplasm]

212. L-Lactate Reversible Transport via Proton Symport, periplasmatic (L_LACt2rpp)
   H+ [periplasm] + L-lactate [periplasm] <-> H+ [cytoplasm] + L-lactate [cytoplasm]

213. L-leucine diffusion extracellular to periplasm (LEU_Ltex)
   L-leucine [extracellular] <-> L-leucine [periplasm]

214. L-leucine reversible transport via proton symport, periplasmatic (LEUt2rpp)
   H+ [periplasm] + L-leucine [periplasm] <-> H+ [cytoplasm] + L-leucine [cytoplasm]

215. Transport of L-Leucine via Sodium Symport, periplasmatic (LEUt4pp)
   L-leucine [periplasm] + Sodium [periplasm] -> L-leucine [cytoplasm] + Sodium [cytoplasm]

216. L-lysine diffusion extracellular to periplasm (LYS_Ltex)
   L-lysine [extracellular] <-> L-lysine [periplasm]

217. L-lysine transport out via proton antiport (cytoplasm to extracellular), periplasmatic (LYSt3pp)
   H+ [periplasm] + L-lysine [cytoplasm] -> H+ [cytoplasm] + L-lysine [periplasm]

218. Glycodeoxycholic Acid diffusion extracellular to periplasm (M01989tex)
   Glycodeoxycholic Acid [extracellular] <-> Glycodeoxycholic Acid [periplasm]

219. Maltose diffusion extracellular to periplasm (MALTtex)
   Maltose [extracellular] <-> Maltose [periplasm]

220. maltose transport via PEP:Pyr PTS, periplasmatic (MALTptspp)
   Maltose [periplasm] + Phosphoenolpyruvate [cytoplasm] -> Maltose 6-phosphate [cytoplasm] + Pyruvate [cytoplasm]

221. (S)-malate(2-) diffusion extracellular to periplasm (MAL_Ltex)
   L-malate [extracellular] <-> L-malate [periplasm]

222. na1[c]/malate symporter, periplasmatic (MALNAtpp)
   L-malate [periplasm] + Sodium [periplasm] <-> L-malate [cytoplasm] + Sodium [cytoplasm]

223. L-malate reversible transport via proton symport, periplasmatic (MALt2rpp)
   H+ [periplasm] + L-malate [periplasm] <-> H+ [cytoplasm] + L-malate [cytoplasm]

224. D-Mannose diffusion extracellular to periplasm (MANtex)
   D-Mannose [extracellular] <-> D-Mannose [periplasm]

225. D-mannose transport via PEP:Pyr PTS, periplasmatic (MANptspp)
   D-Mannose [periplasm] + Phosphoenolpyruvate [cytoplasm] -> D-Mannose 6-phosphate [cytoplasm] + Pyruvate [cytoplasm]

226. methanol diffusion extracellular to periplasm (MEOHtex)
   methanol [extracellular] <-> methanol [periplasm]

227. Methanol Diffusion, periplasmatic (MEOHt2pp)
   methanol [periplasm] <-> methanol [cytoplasm]

228. L-methionyl-L-alanine diffusion extracellular to periplasm (METALAtex)
   L-methionyl-L-alanine [extracellular] <-> L-methionyl-L-alanine [periplasm]

229. L-methionyl-L-alanine transport via ABC system, periplasmatic (METALAabcpp)
   ATP [cytoplasm] + H2O [cytoplasm] + L-methionyl-L-alanine [periplasm] -> ADP [cytoplasm] + H+ [cytoplasm] + L-methionyl-L-alanine [cytoplasm] + phosphate [cytoplasm]

230. L-methionine-R-sulfoxide diffusion extracellular to periplasm (METSOX_R_Ltex)
   L-methionine-R-sulfoxide [extracellular] <-> L-methionine-R-sulfoxide [periplasm]

231. L-methionine R-oxide transport via ABC system, periplasmatic (METSOX2abcpp)
   ATP [cytoplasm] + H2O [cytoplasm] + L-methionine-R-sulfoxide [periplasm] -> ADP [cytoplasm] + H+ [cytoplasm] + L-methionine-R-sulfoxide [cytoplasm] + phosphate [cytoplasm]

232. L-Methionine Sulfoxide diffusion extracellular to periplasm (METSOX_S_Ltex)
   L-Methionine Sulfoxide [extracellular] <-> L-Methionine Sulfoxide [periplasm]

233. L-methionine S-oxide transport via ABC system, periplasmatic (METSOX1abcpp)
   ATP [cytoplasm] + H2O [cytoplasm] + L-Methionine Sulfoxide [periplasm] -> ADP [cytoplasm] + H+ [cytoplasm] + L-Methionine Sulfoxide [cytoplasm] + phosphate [cytoplasm]

234. D-Methionine diffusion extracellular to periplasm (MET_Dtex)
   D-Methionine [extracellular] <-> D-Methionine [periplasm]

235. D-methionine transport via ABC system, periplasmatic (METDabcpp)
   ATP [cytoplasm] + H2O [cytoplasm] + D-Methionine [periplasm] -> ADP [cytoplasm] + H+ [cytoplasm] + D-Methionine [cytoplasm] + phosphate [cytoplasm]

236. L-methionine diffusion extracellular to periplasm (MET_Ltex)
   L-methionine [extracellular] <-> L-methionine [periplasm]

237. L-methionine transport via ABC system, periplasmatic (METabcpp)
   ATP [cytoplasm] + H2O [cytoplasm] + L-methionine [periplasm] -> ADP [cytoplasm] + H+ [cytoplasm] + L-methionine [cytoplasm] + phosphate [cytoplasm]

238. magnesium diffusion extracellular to periplasm (MG2tex)
   magnesium [extracellular] <-> magnesium [periplasm]

239. magnesium transport via ABC system, periplasmatic (MG2abcpp)
   ATP [cytoplasm] + H2O [cytoplasm] + magnesium [periplasm] -> ADP [cytoplasm] + H+ [cytoplasm] + magnesium [cytoplasm] + phosphate [cytoplasm]

240. magnesium transport in/out via permease (no H+), periplasmatic (MGt5pp)
   magnesium [cytoplasm] <-> magnesium [periplasm]

241. Menaquinone Secretion/ Uptake (Menaquinone 8), periplasmatic (MK8tpp)
   Menaquinone 8 [cytoplasm] <-> Menaquinone 8 [periplasm]

242. Menaquinone 8 diffusion extracellular to periplasm (MQN8tex)
   Menaquinone 8 [extracellular] <-> Menaquinone 8 [periplasm]

243. Mn2+ diffusion extracellular to periplasm (MN2tex)
   Mn2+ [extracellular] <-> Mn2+ [periplasm]

244. manganese transport via ABC system, periplasmatic (MNabcpp)
   ATP [cytoplasm] + H2O [cytoplasm] + Mn2+ [periplasm] -> ADP [cytoplasm] + H+ [cytoplasm] + Mn2+ [cytoplasm] + phosphate [cytoplasm]

245. D-Mannitol diffusion extracellular to periplasm (MNLtex)
   D-Mannitol [extracellular] <-> D-Mannitol [periplasm]

246. mannitol transport via PEP:Pyr PTS, periplasmatic (MNLptspp)
   D-Mannitol [periplasm] + Phosphoenolpyruvate [cytoplasm] -> D-Mannitol 1-phosphate [cytoplasm] + Pyruvate [cytoplasm]

247. Sodium diffusion extracellular to periplasm (NA1tex)
   Sodium [extracellular] <-> Sodium [periplasm]

248. Nicotinate diffusion extracellular to periplasm (NACtex)
   Nicotinate [extracellular] <-> Nicotinate [periplasm]

249. Uptake of Nicotinic Acid , periplasmatic (NACUPpp)
   Nicotinate [periplasm] -> Nicotinate [cytoplasm]

250. sodium transport out via proton antiport, periplasmatic (NAt3pp)
   H+ [periplasm] + Sodium [cytoplasm] -> H+ [cytoplasm] + Sodium [periplasm]

251. Nitrosochloramphenicol diffusion extracellular to periplasm (NCHLPHNCLtex)
   Nitrosochloramphenicol [extracellular] <-> Nitrosochloramphenicol [periplasm]

252. Nitrosochloramphenicol transport, reversible, hypothetical reaction, periplasmatic (tNCAPpp)
   Nitrosochloramphenicol [periplasm] <-> Nitrosochloramphenicol [cytoplasm]

253. Transport of Ammonium ion, periplasmatic (NH4tbpp)
   Ammonium [periplasm] <-> Ammonium [cytoplasm]

254. Ammonium diffusion extracellular to periplasm (NH4tex)
   Ammonium [extracellular] <-> Ammonium [periplasm]

255. NMN diffusion extracellular to periplasm (NMNtex)
   NMN [extracellular] <-> NMN [periplasm]

256. NMN permease, periplasmatic (NMNPpp)
   NMN [periplasm] -> NMN [cytoplasm]

257. Nitrite diffusion extracellular to periplasm (NO2tex)
   Nitrite [extracellular] <-> Nitrite [periplasm]

258. Nitrate diffusion extracellular to periplasm (NO3tex)
   Nitrate [extracellular] <-> Nitrate [periplasm]

259. nitrate transport in via proton symport, periplasmatic (NO3t2pp)
   H+ [periplasm] + Nitrate [periplasm] -> H+ [cytoplasm] + Nitrate [cytoplasm]

260. nitrate transport in via nitrite antiport, periplasmatic (NO3t7pp)
   Nitrite [cytoplasm] + Nitrate [periplasm] -> Nitrite [periplasm] + Nitrate [cytoplasm]

261. Nitrazepam, Benzalin, Neozepam diffusion extracellular to periplasm (NZPtex)
   Nitrazepam, Benzalin, Neozepam [extracellular] <-> Nitrazepam, Benzalin, Neozepam [periplasm]

262. Nitrazepam transport, reversible, hypothetical reaction, periplasmatic (tNZPpp)
   Nitrazepam, Benzalin, Neozepam [periplasm] <-> Nitrazepam, Benzalin, Neozepam [cytoplasm]

263. O2 transport in via diffusion, periplasmatic (O2t5ipp)
   O2 [periplasm] -> O2 [cytoplasm]

264. O2 diffusion extracellular to periplasm (O2tex)
   O2 [extracellular] <-> O2 [periplasm]

265. octadecanoate (n-C18:0) diffusion extracellular to periplasm (OCDCAtex)
   octadecanoate (n-C18:0) [extracellular] <-> octadecanoate (n-C18:0) [periplasm]

266. Octadecanoate transport via proton symport, periplasmatic (OCDCAt2pp)
   H+ [periplasm] + octadecanoate (n-C18:0) [periplasm] -> H+ [cytoplasm] + octadecanoate (n-C18:0) [cytoplasm]

267. Oxalate secretion by diffusion, periplasmatic (OXAtepp)
   oxalate(2-) [cytoplasm] -> oxalate(2-) [periplasm]

268. oxalate(2-) diffusion extracellular to periplasm (OXAtex)
   oxalate(2-) [extracellular] <-> oxalate(2-) [periplasm]

269. Lead diffusion extracellular to periplasm (PBtex)
   Lead [extracellular] <-> Lead [periplasm]

270. Lead (Pb+2) ABC transporter, periplasmatic (PBtpp)
   ATP [cytoplasm] + H2O [cytoplasm] + Lead [cytoplasm] -> ADP [cytoplasm] + H+ [cytoplasm] + Lead [periplasm] + phosphate [cytoplasm]

271. p-Cresol diffusion extracellular to periplasm (PCRESOLtex)
   p-Cresol [extracellular] <-> p-Cresol [periplasm]

272. p-cresol transport via proton symport, periplasmatic (PCRESOLt2rpp)
   H+ [periplasm] + p-Cresol [periplasm] <-> H+ [cytoplasm] + p-Cresol [cytoplasm]

273. Protoheme diffusion extracellular to periplasm (PHEMEtex)
   Protoheme [extracellular] <-> Protoheme [periplasm]

274. Heme transport via ABC system, periplasmatic (HEMEtipp)
   ATP [cytoplasm] + H2O [cytoplasm] + Protoheme [periplasm] -> ADP [cytoplasm] + H+ [cytoplasm] + Protoheme [cytoplasm] + phosphate [cytoplasm]

275. L-phenylalanine diffusion extracellular to periplasm (PHE_Ltex)
   L-phenylalanine [extracellular] <-> L-phenylalanine [periplasm]

276. L-phenylalanine reversible transport via proton symport, periplasmatic (PHEt2rpp)
   H+ [periplasm] + L-phenylalanine [periplasm] <-> H+ [cytoplasm] + L-phenylalanine [cytoplasm]

277. Pimelate diffusion extracellular to periplasm (PIMEtex)
   Pimelate [extracellular] <-> Pimelate [periplasm]

278. pimelate transport via diffusion, reversible, periplasmatic (PIMEtrpp)
   Pimelate [periplasm] <-> Pimelate [cytoplasm]

279. phosphate transport via ABC system, periplasmatic (PIabcpp)
   ATP [cytoplasm] + H2O [cytoplasm] + phosphate [periplasm] -> ADP [cytoplasm] + H+ [cytoplasm] + 2 phosphate [cytoplasm]

280. PIt6b irreversible, periplasmatic (PIt6bipp)
   H+ [periplasm] + phosphate [periplasm] -> H+ [cytoplasm] + phosphate [cytoplasm]

281. PIt7ir, periplasmatic (PIt7irpp)
   3 Sodium [periplasm] + phosphate [periplasm] -> 3 Sodium [cytoplasm] + phosphate [cytoplasm]

282. hydrogenphosphate diffusion extracellular to periplasm (PItex)
   phosphate [extracellular] <-> phosphate [periplasm]

283. (R)-Pantothenate diffusion extracellular to periplasm (PNTO_Rtex)
   (R)-Pantothenate [extracellular] <-> (R)-Pantothenate [periplasm]

284. Pantothenate sodium symporter, periplasmatic (PNTOt4pp)
   Sodium [periplasm] + (R)-Pantothenate [periplasm] -> Sodium [cytoplasm] + (R)-Pantothenate [cytoplasm]

285. Diphosphate export via proton symport, periplasmatic (PPIt2epp)
   H+ [cytoplasm] + Diphosphate [cytoplasm] -> H+ [periplasm] + Diphosphate [periplasm]

286. Diphosphate diffusion extracellular to periplasm (PPItex)
   Diphosphate [extracellular] <-> Diphosphate [periplasm]

287. Phenylpropanoate diffusion extracellular to periplasm (PPPNtex)
   Phenylpropanoate [extracellular] <-> Phenylpropanoate [periplasm]

288. 3-phenylpropionate transport via proton symport, reversible, periplasmatic (PPPNt2rpp)
   H+ [periplasm] + Phenylpropanoate [periplasm] <-> H+ [cytoplasm] + Phenylpropanoate [cytoplasm]

289. L-proline diffusion extracellular to periplasm (PRO_Ltex)
   L-proline [extracellular] <-> L-proline [periplasm]

290. Transport of Proline via Pat4, periplasmatic (PROPAT4tepp)
   L-proline [periplasm] <-> L-proline [cytoplasm]

291. L-proline transport via ABC system, periplasmatic (PROabcpp)
   ATP [cytoplasm] + H2O [cytoplasm] + L-proline [periplasm] -> ADP [cytoplasm] + H+ [cytoplasm] + phosphate [cytoplasm] + L-proline [cytoplasm]

292. L proline transport in via proton symport, periplasmatic (PROt2pp)
   H+ [periplasm] + L-proline [periplasm] -> H+ [cytoplasm] + L-proline [cytoplasm]

293. Na+/Proline-L Symporter, periplasmatic (PROt4pp)
   Sodium [periplasm] + L-proline [periplasm] -> Sodium [cytoplasm] + L-proline [cytoplasm]

294. R406 diffusion extracellular to periplasm (R406tex)
   R406 [extracellular] <-> R406 [periplasm]

295. R788 (Fostamatinib) diffusion extracellular to periplasm (R788tex)
   R788 (Fostamatinib) [extracellular] <-> R788 (Fostamatinib) [periplasm]

296. D-ribose diffusion extracellular to periplasm (RIB_Dtex)
   D-ribose [extracellular] <-> D-ribose [periplasm]

297. D-ribose transport via ABC system, periplasmatic (RIBabcpp), EC 3.6.3.17
   ATP [cytoplasm] + H2O [cytoplasm] + D-ribose [periplasm] -> ADP [cytoplasm] + H+ [cytoplasm] + phosphate [cytoplasm] + D-ribose [cytoplasm]

298. D-ribose transport out via ABC system, periplasmatic (RIBABCtepp)
   ATP [cytoplasm] + H2O [cytoplasm] + D-ribose [cytoplasm] -> ADP [cytoplasm] + H+ [cytoplasm] + phosphate [cytoplasm] + D-ribose [periplasm]

299. Salicin diffusion extracellular to periplasm (SALCNtex)
   Salicin [extracellular] <-> Salicin [periplasm]

300. salicin transport via PEP:Pyr PTS, periplasmatic (SALCptspp)
   Phosphoenolpyruvate [cytoplasm] + Salicin [periplasm] -> Pyruvate [cytoplasm] + Salicin 6-phosphate [cytoplasm]

301. D-glucitol diffusion extracellular to periplasm (SBT_Dtex)
   D-glucitol [extracellular] <-> D-glucitol [periplasm]

302. D sorbitol transport via PEPPyr PTS, periplasmatic (SBTptspp)
   Phosphoenolpyruvate [cytoplasm] + D-glucitol [periplasm] -> Pyruvate [cytoplasm] + D-Sorbitol 6-phosphate [cytoplasm]

303. D-serine diffusion extracellular to periplasm (SER_Dtex)
   D-serine [extracellular] <-> D-serine [periplasm]

304. d_Serine transport via proton symport, periplasmatic (DSERt2rpp)
   H+ [periplasm] + D-serine [periplasm] <-> H+ [cytoplasm] + D-serine [cytoplasm]

305. L-serine diffusion extracellular to periplasm (SER_Ltex)
   L-serine [extracellular] <-> L-serine [periplasm]

306. Major Facilitator (Mfs) Tcdb:2.A.18.8.1, periplasmatic (r2471pp)
   H+ [periplasm] + L-serine [periplasm] -> H+ [cytoplasm] + L-serine [cytoplasm]

307. Major Facilitator (Mfs) Tcdb:2.A.1.44.1, periplasmatic (r2526pp)
   L-serine [periplasm] <-> L-serine [cytoplasm]

308. Siroheme diffusion extracellular to periplasm (SHEMEtex)
   Siroheme [extracellular] <-> Siroheme [periplasm]

309. Siroheme transport via ABC system, periplasmatic (SHEMEabcpp)
   ATP [cytoplasm] + H2O [cytoplasm] + Siroheme [periplasm] -> ADP [cytoplasm] + H+ [cytoplasm] + phosphate [cytoplasm] + Siroheme [cytoplasm]

310. sulfate diffusion extracellular to periplasm (SO4tex)
   sulfate [extracellular] <-> sulfate [periplasm]

311. sulfate transport via ABC system, periplasmatic (SULabcpp), EC 3.6.3.25
   ATP [cytoplasm] + H2O [cytoplasm] + sulfate [periplasm] -> ADP [cytoplasm] + H+ [cytoplasm] + phosphate [cytoplasm] + sulfate [cytoplasm]

312. Spermidine diffusion extracellular to periplasm (SPMDtex)
   Spermidine [extracellular] <-> Spermidine [periplasm]

313. spermidine transport via ABC system, periplasmatic (SPMDabcpp), EC 3.6.3.31
   ATP [cytoplasm] + H2O [cytoplasm] + Spermidine [periplasm] -> ADP [cytoplasm] + H+ [cytoplasm] + phosphate [cytoplasm] + Spermidine [cytoplasm]

314. Succinate diffusion extracellular to periplasm (SUCCtex)
   Succinate [extracellular] <-> Succinate [periplasm]

315. Succintate transport via proton symport (3 H), periplasmatic (SUCCt2_3pp)
   3 H+ [periplasm] + Succinate [periplasm] -> 3 H+ [cytoplasm] + Succinate [cytoplasm]

316. succinate transport via proton symport, periplasmatic (SUCCt2rpp)
   H+ [periplasm] + Succinate [periplasm] <-> H+ [cytoplasm] + Succinate [cytoplasm]

317. Sucrose diffusion extracellular to periplasm (SUCRtex)
   Sucrose [extracellular] <-> Sucrose [periplasm]

318. sucrose transport via PEP:Pyr PTS, periplasmatic (SUCptspp)
   Phosphoenolpyruvate [cytoplasm] + Sucrose [periplasm] -> Pyruvate [cytoplasm] + Sucrose 6-phosphate [cytoplasm]

319. Taurine diffusion extracellular to periplasm (TAURtex)
   Taurine [extracellular] <-> Taurine [periplasm]

320. Taurocholate diffusion extracellular to periplasm (TCHOLAtex)
   taurocholate [extracellular] <-> taurocholate [periplasm]

321. taurochenodeoxycholate diffusion extracellular to periplasm (TDCHOLAtex)
   taurochenodeoxycholate [extracellular] <-> taurochenodeoxycholate [periplasm]

322. Taurodeoxycholic acid diffusion extracellular to periplasm (TDECHOLAtex)
   Taurodeoxycholic acid [extracellular] <-> Taurodeoxycholic acid [periplasm]

323. Thiamin diffusion extracellular to periplasm (THMtex)
   Thiamin [extracellular] <-> Thiamin [periplasm]

324. thiamine transport via ABC system, periplasmatic (THMabcpp)
   ATP [cytoplasm] + H2O [cytoplasm] + Thiamin [periplasm] -> ADP [cytoplasm] + H+ [cytoplasm] + phosphate [cytoplasm] + Thiamin [cytoplasm]

325. Thymidine diffusion extracellular to periplasm (THYMDtex)
   Thymidine [extracellular] <-> Thymidine [periplasm]

326. Thymidine Transport in via Proton Symport Reversible, periplasmatic (THMDt2rpp)
   H+ [periplasm] + Thymidine [periplasm] <-> H+ [cytoplasm] + Thymidine [cytoplasm]

327. trimethylamine diffusion extracellular to periplasm (TMAtex)
   trimethylamine [extracellular] <-> trimethylamine [periplasm]

328. Trimethylamine transport via proton symport, reversible, periplasmatic (TMAt2rpp)
   H+ [periplasm] + trimethylamine [periplasm] <-> H+ [cytoplasm] + trimethylamine [cytoplasm]

329. Trehalose diffusion extracellular to periplasm (TREtex)
   Trehalose [extracellular] <-> Trehalose [periplasm]

330. trehalose transport via PEP:Pyr PTS, periplasmatic (TREptspp), EC 2.7.1.69
   Phosphoenolpyruvate [cytoplasm] + Trehalose [periplasm] -> Pyruvate [cytoplasm] + alpha,alpha-Trehalose 6-phosphate [cytoplasm]

331. L-tryptophan diffusion extracellular to periplasm (TRP_Ltex)
   L-tryptophan [extracellular] <-> L-tryptophan [periplasm]

332. L-tryptophan reversible transport via proton symport, periplasmatic (TRPt2rpp)
   H+ [periplasm] + L-tryptophan [periplasm] <-> H+ [cytoplasm] + L-tryptophan [cytoplasm]

333. thiosulfate(2-) diffusion extracellular to periplasm (TSULtex)
   thiosulfate(2-) [extracellular] <-> thiosulfate(2-) [periplasm]

334. thiosulfate transport via ABC system, periplasmatic (TSULabcpp), EC 3.6.3.25
   ATP [cytoplasm] + H2O [cytoplasm] + thiosulfate(2-) [periplasm] -> ADP [cytoplasm] + H+ [cytoplasm] + phosphate [cytoplasm] + thiosulfate(2-) [cytoplasm]

335. tetradecanoate (n-C14:0) diffusion extracellular to periplasm (TTDCAtex)
   tetradecanoate (n-C14:0) [extracellular] <-> tetradecanoate (n-C14:0) [periplasm]

336. Tetradecanoate transport via proton symport, periplasmatic (TTDCAt2pp)
   H+ [periplasm] + tetradecanoate (n-C14:0) [periplasm] -> H+ [cytoplasm] + tetradecanoate (n-C14:0) [cytoplasm]

337. L-tyrosine diffusion extracellular to periplasm (TYR_Ltex)
   L-tyrosine [extracellular] <-> L-tyrosine [periplasm]

338. L-tyrosine reversible transport via proton symport, periplasmatic (TYRt2rpp)
   H+ [periplasm] + L-tyrosine [periplasm] <-> H+ [cytoplasm] + L-tyrosine [cytoplasm]

339. uracil diffusion extracellular to periplasm (URAtex)
   uracil [extracellular] <-> uracil [periplasm]

340. uracil transport in via proton symport, periplasmatic (URAt2pp)
   H+ [periplasm] + uracil [periplasm] -> H+ [cytoplasm] + uracil [cytoplasm]

341. Urea diffusion extracellular to periplasm (UREAtex)
   Urea [extracellular] <-> Urea [periplasm]

342. Urea Transport via Facilitate Diffusion, periplasmatic (UREAtpp)
   Urea [periplasm] <-> Urea [cytoplasm]

343. Uridine diffusion extracellular to periplasm (URItex)
   Uridine [extracellular] <-> Uridine [periplasm]

344. Uridine Transport in via Proton Symport Reversible, periplasmatic (URIt2rpp)
   H+ [periplasm] + Uridine [periplasm] <-> H+ [cytoplasm] + Uridine [cytoplasm]

345. L-valine diffusion extracellular to periplasm (VAL_Ltex)
   L-valine [extracellular] <-> L-valine [periplasm]

346. L-valine reversible transport via proton symport, periplasmatic (VALt2rpp)
   H+ [periplasm] + L-valine [periplasm] <-> H+ [cytoplasm] + L-valine [cytoplasm]

347. L-Valine Transport in via Sodium Symport, periplasmatic (VALt4pp)
   Sodium [periplasm] + L-valine [periplasm] -> Sodium [cytoplasm] + L-valine [cytoplasm]

348. Xanthine diffusion extracellular to periplasm (XANtex)
   Xanthine [extracellular] <-> Xanthine [periplasm]

349. xanthine transport in via proton symport, periplasmatic (XANt2pp)
   H+ [periplasm] + Xanthine [periplasm] -> H+ [cytoplasm] + Xanthine [cytoplasm]

350. xanthosine diffusion extracellular to periplasm (XTSNtex)
   xanthosine [extracellular] <-> xanthosine [periplasm]

351. Xanthosine transport via proton symport (periplasm), periplasmatic (XTSNt2rpp)
   H+ [periplasm] + xanthosine [periplasm] <-> H+ [cytoplasm] + xanthosine [cytoplasm]

352. aldehydo-D-xylose diffusion extracellular to periplasm (XYL_Dtex)
   aldehydo-D-xylose [extracellular] <-> aldehydo-D-xylose [periplasm]

353. D-xylose transport via ABC system, periplasmatic (XYLabcpp)
   ATP [cytoplasm] + H2O [cytoplasm] + aldehydo-D-xylose [periplasm] -> ADP [cytoplasm] + H+ [cytoplasm] + phosphate [cytoplasm] + aldehydo-D-xylose [cytoplasm]